One subsystem of AGORA2 Providencia alcalifaciens PAL 1, a genome-scale metabolic model of Providencia alcalifaciens PAL 1, version 2.01: 84 reactions and 15 genes.
Reactions are grouped by the subsystem they have in other AGORA2 strains.

1. 10-methyl-3-hydroxy-dodecanoyl-ACP hydro-lyase, EC 4.2.1.59
   10-methyl-3-hydroxy-dodecanoyl-ACP → 10-methyl-trans-dodec-2-enoyl-ACP + H2O  (cytoplasm)
   Genes: HMPREF1566_RS07015

2. 11-methyl-3-hydroxy-dodecanoyl-ACP hydro-lyase, EC 4.2.1.59
   11-methyl-3-hydroxy-dodecanoyl-ACP → 11-methyl-trans-dodec-2-enoyl-ACP + H2O  (cytoplasm)
   Genes: HMPREF1566_RS07015

3. 3-hydroxyacyl-[acyl-carrier-protein] dehydratase (n-C12:1), EC 4.2.1.59
   (R)-3-hydroxy-cis-dodec-5-enoyl-[acyl-carrier protein] → H2O + trans-3-cis-5-dodecenoyl-[acyl-carrier protein]  (cytoplasm)
   Genes: HMPREF1566_RS07015

4. enoyl-[acyl-carrier-protein] reductase (NADH) (n-C12:1), EC 1.3.1.9
   H+ + NADH + trans-3-cis-5-dodecenoyl-[acyl-carrier protein] → cis-dodec-5-enoyl-[acyl-carrier protein] (n-C12:1) + NAD+  (cytoplasm)

5. 12-methyl-3-hydroxy-tetra-decanoyl-ACP hydro-lyase, EC 4.2.1.59
   12-methyl-3-hydroxy-tetra-decanoyl-ACP → 12-methyl-trans-tetra-dec-2-enoyl-ACP + H2O  (cytoplasm)
   Genes: HMPREF1566_RS07015 or HMPREF1566_RS17130

6. 13-methyl-3-hydroxy-tetra-decanoyl-ACP hydro-lyase, EC 4.2.1.59
   13-methyl-3-hydroxy-tetra-decanoyl-ACP → 13-methyl-trans-tetra-dec-2-enoyl-ACP + H2O  (cytoplasm)
   Genes: HMPREF1566_RS07015 or HMPREF1566_RS17130

7. 3-hydroxyacyl-[acyl-carrier-protein] dehydratase (n-C14:1), EC 4.2.1.59
   (R)-3-hydroxy-cis-myristol-7-eoyl-[acyl-carrier protein] → H2O + trans-3-cis-7-myristoleoyl-[acyl-carrier protein]  (cytoplasm)
   Genes: HMPREF1566_RS07015 or HMPREF1566_RS17130

8. 14-methyl-3-hydroxy-hexa-decanoyl-ACP hydro-lyase, EC 4.2.1.59
   14-methyl-3-hydroxy-hexa-decanoyl-ACP → 14-methyl-trans-hexa-dec-2-enoyl-ACP + H2O  (cytoplasm)
   Genes: HMPREF1566_RS07015

9. 15-methyl-3-hydroxy-hexa-decanoyl-ACP hydro-lyase, EC 4.2.1.59
   15-methyl-3-hydroxy-hexa-decanoyl-ACP → 15-methyl-trans-hexa-dec-2-enoyl-ACP + H2O  (cytoplasm)
   Genes: HMPREF1566_RS07015

10. 3-hydroxyacyl-[acyl-carrier-protein] dehydratase (n-C16:1), EC 4.2.1.59
   (R)-3-hydroxy-cis-palm-9-eoyl-[acyl-carrier protein] → H2O + trans-3-cis-9-palmitoleoyl-[acyl-carrier protein]  (cytoplasm)
   Genes: HMPREF1566_RS07015

11. 3-hydroxyacyl-[acyl-carrier-protein] dehydratase (n-C18:1), EC 4.2.1.59
   (R)-3-hydroxy-cis-vacc-11-enoyl-[acyl-carrier protein] → H2O + trans-3-cis-11-vacceoyl-[acyl-carrier protein]  (cytoplasm)
   Genes: HMPREF1566_RS07015 or HMPREF1566_RS17130

12. 4-methyl-3-hydroxy-hexanoyl-ACP hydro-lyase, EC 4.2.1.59
   4-methyl-3-hydroxy-hexanoyl-ACP → 4-methyl-trans-hex-2-enoyl-ACP + H2O  (cytoplasm)
   Genes: HMPREF1566_RS07015

13. 5-methyl-3-hydroxy-hexanoyl-ACP hydro-lyase, EC 4.2.1.59
   5-methyl-3-hydroxy-hexanoyl-ACP → 5-methyl-trans-hex-2-enoyl-ACP + H2O  (cytoplasm)
   Genes: HMPREF1566_RS07015

14. 6-methyl-3-hydroxy-octanoyl-ACP hydro-lyase, EC 4.2.1.59
   6-methyl-3-hydroxy-octanoyl-ACP → 6-methyl-trans-oct-2-enoyl-ACP + H2O  (cytoplasm)
   Genes: HMPREF1566_RS07015 or HMPREF1566_RS17130

15. 7-methyl-3-hydroxy-octanoyl-ACP hydro-lyase, EC 4.2.1.59
   7-methyl-3-hydroxy-octanoyl-ACP → 7-methyl-trans-oct-2-enoyl-ACP + H2O  (cytoplasm)
   Genes: HMPREF1566_RS07015 or HMPREF1566_RS17130

16. 8-methyl-3-hydroxy-decanoyl-ACP hydro-lyase, EC 4.2.1.59
   8-methyl-3-hydroxy-decanoyl-ACP → 8-methyl-trans-dec-2-enoyl-ACP + H2O  (cytoplasm)
   Genes: HMPREF1566_RS07015

17. 9-methyl-3-hydroxy-decanoyl-ACP hydro-lyase, EC 4.2.1.59
   9-methyl-3-hydroxy-decanoyl-ACP → 9-methyl-trans-dec-2-enoyl-ACP + H2O  (cytoplasm)
   Genes: HMPREF1566_RS07015 or HMPREF1566_RS17130

18. acyl-CoA dehydrogenase (hexanoyl-CoA), EC 1.3.99.3
   FAD + Hexanoyl-CoA (n-C6:0CoA) ⇌ FADH2 + trans-Hex-2-enoyl-CoA  (cytoplasm)
   Genes: HMPREF1566_RS09040

19. 3-hydroxyacyl-CoA dehydratase (3-hydroxyhexanoyl-CoA), EC 4.2.1.17
   (S)-3-Hydroxyhexanoyl-CoA ⇌ H2O + trans-Hex-2-enoyl-CoA  (cytoplasm)
   Genes: HMPREF1566_RS11225 or HMPREF1566_RS01180

20. acyl-CoA dehydrogenase (octanoyl-CoA), EC 1.3.3.6, 1.3.8.7, 1.3.8.8
   FAD + Octanoyl-CoA (n-C8:0CoA) ⇌ FADH2 + trans-Oct-2-enoyl-CoA  (cytoplasm)
   Genes: HMPREF1566_RS09040

21. 3-hydroxyacyl-CoA dehydratase (3-hydroxyoctanoyl-CoA), EC 4.2.1.17
   (S)-3-Hydroxyoctanoyl-CoA ⇌ H2O + trans-Oct-2-enoyl-CoA  (cytoplasm)
   Genes: HMPREF1566_RS01180 or HMPREF1566_RS11225

22. acyl-CoA dehydrogenase (decanoyl-CoA), EC 1.3.99.3
   Decanoyl-CoA (n-C10:0CoA) + FAD ⇌ trans-Dec-2-enoyl-CoA + FADH2  (cytoplasm)
   Genes: HMPREF1566_RS09040

23. 3-hydroxyacyl-CoA dehydratase (3-hydroxydecanoyl-CoA), EC 4.2.1.17
   (S)-3-Hydroxydecanoyl-CoA ⇌ trans-Dec-2-enoyl-CoA + H2O  (cytoplasm)
   Genes: HMPREF1566_RS01180 or HMPREF1566_RS11225

24. 3-hydroxyacyl-CoA dehydratase (3-hydroxyisobutyryl-CoA), EC 4.2.1.17
   2-Methylprop-2-enoyl-CoA + H2O → (S)-3-Hydroxyisobutyryl-CoA  (cytoplasm)
   Genes: HMPREF1566_RS11225 or HMPREF1566_RS01180

25. 3-hydroxyacyl-CoA dehydratase (3-hydroxydodecanoyl-CoA), EC 4.2.1.17
   (S)-3-Hydroxydodecanoyl-CoA ⇌ trans-Dodec-2-enoyl-CoA + H2O  (cytoplasm)
   Genes: HMPREF1566_RS01180 or HMPREF1566_RS11225

26. 3-hydroxyacyl-CoA dehydratase (3-hydroxytetradecanoyl-CoA), EC 4.2.1.17
   (S)-3-Hydroxytetradecanoyl-CoA ⇌ H2O + trans-Tetradec-2-enoyl-CoA  (cytoplasm)
   Genes: HMPREF1566_RS01180 or HMPREF1566_RS11225

27. acyl-CoA dehydrogenase (tetradecanoyl-CoA), EC 1.3.3.6, 1.3.8.7, 1.3.8.8
   FAD + Tetradecanoyl-CoA (n-C14:0CoA) ⇌ FADH2 + trans-Tetradec-2-enoyl-CoA  (cytoplasm)
   Genes: HMPREF1566_RS09040

28. 3-hydroxyacyl-CoA dehydratase (3-hydroxyhexadecanoyl-CoA), EC 4.2.1.17
   (S)-3-Hydroxyhexadecanoyl-CoA ⇌ H2O + trans-Hexadec-2-enoyl-CoA  (cytoplasm)
   Genes: HMPREF1566_RS11225 or HMPREF1566_RS01180

29. acyl-CoA dehydrogenase (hexadecanoyl-CoA), EC 1.3.3.6, 1.3.8.7, 1.3.8.8
   FAD + Palmitoyl-CoA (n-C16:0CoA) ⇌ FADH2 + trans-Hexadec-2-enoyl-CoA  (cytoplasm)
   Genes: HMPREF1566_RS09040

30. 2-Methylprop-2-enoyl-CoA (2-Methylbut-2-enoyl-CoA), EC 4.2.1.17
   2-methylcrotonoyl-CoA(4-) + H2O ⇌ (2S,3S)-3-hydroxy-2-methylbutanoyl-CoA(4-)  (cytoplasm)
   Genes: HMPREF1566_RS01180 or HMPREF1566_RS11225

31. 3-hydroxyacyl-CoA dehydrogenase (2-Methylacetoacetyl-CoA), EC 1.1.1.35
   (2S,3S)-3-hydroxy-2-methylbutanoyl-CoA(4-) + NAD+ ⇌ 2-methylacetoacetyl-CoA(4-) + H+ + NADH  (cytoplasm)
   Genes: HMPREF1566_RS11225 or HMPREF1566_RS01180

32. Fatty-Acid- Coenzyme A Ligase (Tetradecanoate), EC 6.2.1.3
   ATP + CoA + tetradecanoate (n-C14:0) → AMP + Diphosphate + Tetradecanoyl-CoA (n-C14:0CoA)  (cytoplasm)
   Genes: HMPREF1566_RS04325 or HMPREF1566_RS15135

33. C160 Fatty Acid Activation, EC 6.2.1.3
   ATP + CoA + Hexadecanoate (n-C16:0) → AMP + Palmitoyl-CoA (n-C16:0CoA) + Diphosphate  (cytoplasm)
   Genes: HMPREF1566_RS04325 or HMPREF1566_RS15135

34. Fatty-Acid- Coenzyme A Ligase (Hexadecenoate)
   ATP + CoA + Hexadecenoate (n-C16:1) ⇌ AMP + Hexadecenoyl-CoA (n-C16:1CoA) + Diphosphate  (cytoplasm)
   Genes: HMPREF1566_RS04325 or HMPREF1566_RS15135

35. C180 Fatty Acid Activation, EC 6.2.1.3
   ATP + CoA + octadecanoate (n-C18:0) → AMP + Diphosphate + Stearoyl-CoA (n-C18:0CoA)  (cytoplasm)
   Genes: HMPREF1566_RS04325 or HMPREF1566_RS15135

36. C181 Fatty Acid Activation, EC 6.2.1.3
   ATP + CoA + octadecenoate (n-C18:1) → AMP + Octadecenoyl-CoA (n-C18:1CoA) + Diphosphate  (cytoplasm)
   Genes: HMPREF1566_RS04325 or HMPREF1566_RS15135

37. fatty-acid--CoA ligase (ANTEISO15), EC 6.2.1.3
   ATP + CoA + Fatty acid (Anteiso-C15:0) ⇌ fa4coa,Anteiso-C15:0 CoA Anteisopentadecanoyl-CoA + AMP + Diphosphate  (cytoplasm)
   Genes: HMPREF1566_RS15135 or HMPREF1566_RS04325

38. fatty-acid--CoA ligase (ANTEISO17), EC 6.2.1.3
   ATP + CoA + Fatty acid (Anteiso-C17:0) ⇌ fa12coa,Anteiso-C17:0 CoA Anteisoheptadecanoyl-CoA + AMP + Diphosphate  (cytoplasm)
   Genes: HMPREF1566_RS04325 or HMPREF1566_RS15135

39. fatty-acid--CoA ligase (ISO14), EC 6.2.1.3
   ATP + CoA + Fatty acid (Iso-C14:0) ⇌ AMP + fa1coa,Iso-C14:0 CoA Isotetradecanoyl-CoA + Diphosphate  (cytoplasm)
   Genes: HMPREF1566_RS04325 or HMPREF1566_RS15135

40. fatty-acid--CoA ligase (ISO15), EC 6.2.1.3
   ATP + CoA + Fatty acid (Iso-C15:0) ⇌ AMP + fa3coa,Iso-C15:0 CoA Isopentadecanoyl-CoA + Diphosphate  (cytoplasm)
   Genes: HMPREF1566_RS04325 or HMPREF1566_RS15135

41. fatty-acid--CoA ligase (ISO16), EC 6.2.1.3
   ATP + CoA + Fatty acid (iso-C16:0) ⇌ AMP + fa6coa,Iso-C16:0 CoA Isohexadecanoyl-CoA + Diphosphate  (cytoplasm)
   Genes: HMPREF1566_RS15135 or HMPREF1566_RS04325

42. fatty-acid--CoA ligase (ISO17), EC 6.2.1.3
   ATP + CoA + Fatty acid (Iso-C17:0) ⇌ AMP + fa11coa, Iso-C17:0 CoA Isoheptadecanoyl-CoA + Diphosphate  (cytoplasm)
   Genes: HMPREF1566_RS15135 or HMPREF1566_RS04325

43. 3-hydroxyacyl-CoA dehydrogenase (acetoacetyl-CoA), EC 1.1.1.35
   Acetoacetyl-CoA + H+ + NADH ⇌ (S)-3-hydroxybutanoyl-CoA(4-) + NAD+  (cytoplasm)
   Genes: HMPREF1566_RS11225 or HMPREF1566_RS01180 or HMPREF1566_RS01180 or HMPREF1566_RS11225

44. 3-hydroxyacyl-CoA dehydratase (3-hydroxybutanoyl-CoA), EC 4.2.1.17
   (S)-3-hydroxybutanoyl-CoA(4-) ⇌ crotonoyl-CoA(4-) + H2O  (cytoplasm)
   Genes: HMPREF1566_RS01180 or HMPREF1566_RS11225

45. 3-hydroxyacyl-CoA dehydrogenase (3-oxohexanoyl-CoA), EC 1.1.1.35
   3-Oxohexanoyl-CoA + H+ + NADH ⇌ (S)-3-Hydroxyhexanoyl-CoA + NAD+  (cytoplasm)
   Genes: HMPREF1566_RS01180 or HMPREF1566_RS11225

46. 3-hydroxyadipyl-CoA dehydrogenase (NADH), EC 1.1.1.35
   (3S)-3-Hydroxyadipyl-CoA + NAD+ → H+ + NADH + 3-Oxoadipyl-CoA  (cytoplasm)
   Genes: HMPREF1566_RS11225 or HMPREF1566_RS01180

47. beta-ketoacyl-ACP synthase, EC 2.3.1.41
   Acetyl-ACP + H+ + Malonyl-[acyl-carrier protein] → acyl carrier protein + Acetoacetyl-ACP + CO2  (cytoplasm)
   Genes: HMPREF1566_RS01255 or HMPREF1566_RS12820 or HMPREF1566_RS02220

48. acyl-[acyl-carrier-protein] synthetase  (n-C14:1), EC 6.2.1.20
   acyl carrier protein + ATP + tetradecenoate (n-C14:1) → AMP + Diphosphate + cis-tetradec-7-enoyl-[acyl-carrier protein] (n-C14:1)  (cytoplasm)
   Genes: HMPREF1566_RS02215 or HMPREF1566_RS11255

49. acyl-[acyl-carrier-protein] synthetase  (n-C16:0), EC 6.2.1.20
   acyl carrier protein + ATP + Hexadecanoate (n-C16:0) → AMP + Palmitoyl-ACP (n-C16:0ACP) + Diphosphate  (cytoplasm)
   Genes: HMPREF1566_RS09150 or HMPREF1566_RS09150

50. 3-oxoacyl-[acyl-carrier-protein] synthase (n-C18:0), EC 2.3.1.41
   H+ + Malonyl-[acyl-carrier protein] + Palmitoyl-ACP (n-C16:0ACP) → 3-Oxooctadecanoyl-[acyl-carrier protein] + acyl carrier protein + CO2  (cytoplasm)
   Genes: HMPREF1566_RS02220 or HMPREF1566_RS12820 or HMPREF1566_RS01255

51. 3-oxoacyl-[acyl-carrier-protein] reductase (n-C18:0), EC 1.1.1.100
   3-Oxooctadecanoyl-[acyl-carrier protein] + H+ + NADPH ⇌ (R)-3-Hydroxyoctadecanoyl-[acyl-carrier protein] + NADP+  (cytoplasm)
   Genes: HMPREF1566_RS02210

52. 3-hydroxyacyl-[acyl-carrier-protein] dehydratase (n-C18:0), EC 4.2.1.59
   (R)-3-Hydroxyoctadecanoyl-[acyl-carrier protein] → H2O + trans-octadec-2-enoyl-[acyl-carrier protein]  (cytoplasm)
   Genes: HMPREF1566_RS17130

53. enoyl-[acyl-carrier-protein] reductase (NADH) (n-C18:0), EC 1.3.1.9
   H+ + NADH + trans-octadec-2-enoyl-[acyl-carrier protein] → NAD+ + Octadecanoyl-ACP (n-C18:0ACP)  (cytoplasm)

54. acyl-[acyl-carrier-protein] synthetase  (n-C16:1)
   acyl carrier protein + ATP + Hexadecenoate (n-C16:1) → AMP + cis-hexadec-9-enoyl-[acyl-carrier protein] (n-C16:1) + Diphosphate  (cytoplasm)
   Genes: HMPREF1566_RS11255 or HMPREF1566_RS02215 or HMPREF1566_RS09150 or HMPREF1566_RS09150

55. acyl-[acyl-carrier-protein] synthetase  (n-C12:0), EC 6.2.1.20
   acyl carrier protein + ATP + laurate → AMP + Dodecanoyl-ACP (n-C12:0ACP) + Diphosphate  (cytoplasm)
   Genes: HMPREF1566_RS02215 or HMPREF1566_RS11255 or HMPREF1566_RS09150 or HMPREF1566_RS09150

56. 3-oxoacyl-[acyl-carrier-protein] synthase (n-C14:0), EC 2.3.1.41
   Dodecanoyl-ACP (n-C12:0ACP) + H+ + Malonyl-[acyl-carrier protein] → 3-Oxotetradecanoyl-[acyl-carrier protein] + acyl carrier protein + CO2  (cytoplasm)
   Genes: HMPREF1566_RS01255 or HMPREF1566_RS12820 or HMPREF1566_RS02220

57. 3-oxoacyl-[acyl-carrier-protein] reductase (n-C14:0), EC 1.1.1.100
   3-Oxotetradecanoyl-[acyl-carrier protein] + H+ + NADPH ⇌ (R)-3-Hydroxytetradecanoyl-[acyl-carrier protein] + NADP+  (cytoplasm)
   Genes: HMPREF1566_RS02210

58. 3-hydroxyacyl-[acyl-carrier-protein] dehydratase (n-C14:0), EC 4.2.1.59
   (R)-3-Hydroxytetradecanoyl-[acyl-carrier protein] → H2O + trans-Tetradec-2-enoyl-[acyl-carrier protein]  (cytoplasm)
   Genes: HMPREF1566_RS17130 or HMPREF1566_RS07015

59. enoyl-[acyl-carrier-protein] reductase (NADH) (n-C14:0), EC 1.3.1.9
   H+ + NADH + trans-Tetradec-2-enoyl-[acyl-carrier protein] → Myristoyl-ACP (n-C14:0ACP) + NAD+  (cytoplasm)
   Genes: HMPREF1566_RS05970

60. 3-oxoacyl-[acyl-carrier-protein] synthase (n-C16:0), EC 2.3.1.41
   H+ + Malonyl-[acyl-carrier protein] + Myristoyl-ACP (n-C14:0ACP) → 3-Oxohexadecanoyl-[acyl-carrier protein] + acyl carrier protein + CO2  (cytoplasm)
   Genes: HMPREF1566_RS01255 or HMPREF1566_RS12820 or HMPREF1566_RS02220

61. 3-oxoacyl-[acyl-carrier-protein] reductase (n-C16:0), EC 1.1.1.100
   3-Oxohexadecanoyl-[acyl-carrier protein] + H+ + NADPH ⇌ R-3-hydroxypalmitoyl-[acyl-carrier protein] + NADP+  (cytoplasm)
   Genes: HMPREF1566_RS02210

62. 3-hydroxyacyl-[acyl-carrier-protein] dehydratase (n-C16:0), EC 4.2.1.59
   R-3-hydroxypalmitoyl-[acyl-carrier protein] → H2O + trans-Hexadec-2-enoyl-[acyl-carrier protein]  (cytoplasm)
   Genes: HMPREF1566_RS07015

63. enoyl-[acyl-carrier-protein] reductase (NADH) (n-C16:0), EC 1.3.1.9
   H+ + NADH + trans-Hexadec-2-enoyl-[acyl-carrier protein] → NAD+ + Palmitoyl-ACP (n-C16:0ACP)  (cytoplasm)
   Genes: HMPREF1566_RS05970

64. acyl-[acyl-carrier-protein] synthetase  (n-C10:0), EC 6.2.1.20
   acyl carrier protein + ATP + Decanoate (n-C10:0) → AMP + Decanoyl-ACP (n-C10:0ACP) + Diphosphate  (cytoplasm)
   Genes: HMPREF1566_RS11255 or HMPREF1566_RS02215 or HMPREF1566_RS09150 or HMPREF1566_RS09150

65. 3-oxoacyl-[acyl-carrier-protein] synthase (n-C12:0), EC 2.3.1.41
   Decanoyl-ACP (n-C10:0ACP) + H+ + Malonyl-[acyl-carrier protein] → 3-Oxododecanoyl-[acyl-carrier protein] + acyl carrier protein + CO2  (cytoplasm)
   Genes: HMPREF1566_RS01255 or HMPREF1566_RS12820 or HMPREF1566_RS02220

66. 3-oxoacyl-[acyl-carrier-protein] reductase (n-C12:0), EC 1.1.1.100
   3-Oxododecanoyl-[acyl-carrier protein] + H+ + NADPH ⇌ (R)-3-Hydroxydodecanoyl-[acyl-carrier protein] + NADP+  (cytoplasm)
   Genes: HMPREF1566_RS02210

67. 3-hydroxyacyl-[acyl-carrier-protein] dehydratase (n-C12:0), EC 4.2.1.59
   (R)-3-Hydroxydodecanoyl-[acyl-carrier protein] → H2O + trans-Dodec-2-enoyl-[acyl-carrier protein]  (cytoplasm)
   Genes: HMPREF1566_RS17130 or HMPREF1566_RS07015

68. enoyl-[acyl-carrier-protein] reductase (NADH) (n-C12:0), EC 1.3.1.9
   H+ + NADH + trans-Dodec-2-enoyl-[acyl-carrier protein] → Dodecanoyl-ACP (n-C12:0ACP) + NAD+  (cytoplasm)
   Genes: HMPREF1566_RS05970

69. acyl-[acyl-carrier-protein] synthetase  (n-C8:0), EC 6.2.1.
   acyl carrier protein + ATP + octanoate (n-C8:0) → AMP + Octanoyl-ACP (n-C8:0ACP) + Diphosphate  (cytoplasm)
   Genes: HMPREF1566_RS09150 or HMPREF1566_RS09150

70. 3-oxoacyl-[acyl-carrier-protein] synthase (n-C10:0), EC 2.3.1.41
   H+ + Malonyl-[acyl-carrier protein] + Octanoyl-ACP (n-C8:0ACP) → 3-Oxodecanoyl-[acyl-carrier protein] + acyl carrier protein + CO2  (cytoplasm)
   Genes: HMPREF1566_RS01255 or HMPREF1566_RS12820 or HMPREF1566_RS02220

71. 3-oxoacyl-[acyl-carrier-protein] reductase (n-C10:0), EC 1.1.1.100
   3-Oxodecanoyl-[acyl-carrier protein] + H+ + NADPH ⇌ (R)-3-Hydroxydecanoyl-[acyl-carrier protein] + NADP+  (cytoplasm)
   Genes: HMPREF1566_RS02210

72. 3-hydroxyacyl-[acyl-carrier-protein] dehydratase (n-C10:0), EC 4.2.1.59
   (R)-3-Hydroxydecanoyl-[acyl-carrier protein] → H2O + trans-Dec-2-enoyl-[acyl-carrier protein]  (cytoplasm)
   Genes: HMPREF1566_RS07015

73. enoyl-[acyl-carrier-protein] reductase (NADH) (n-C10:0), EC 1.3.1.9
   H+ + NADH + trans-Dec-2-enoyl-[acyl-carrier protein] → Decanoyl-ACP (n-C10:0ACP) + NAD+  (cytoplasm)
   Genes: HMPREF1566_RS05970

74. 3-oxoacyl-[acyl-carrier-protein] reductase (n-C4:0), EC 1.1.1.100
   Acetoacetyl-ACP + H+ + NADPH ⇌ (3R)-3-Hydroxyacyl-[acyl-carrier protein] + NADP+  (cytoplasm)
   Genes: HMPREF1566_RS02210

75. 3-hydroxyacyl-[acyl-carrier-protein] dehydratase (n-C4:0), EC 4.2.1.59
   (3R)-3-Hydroxyacyl-[acyl-carrier protein] → But-2-enoyl-[acyl-carrier protein] + H2O  (cytoplasm)
   Genes: HMPREF1566_RS07015

76. enoyl-[acyl-carrier-protein] reductase (NADH) (n-C4:0), EC 1.3.1.9
   But-2-enoyl-[acyl-carrier protein] + H+ + NADH → Butyryl-ACP (n-C4:0ACP) + NAD+  (cytoplasm)
   Genes: HMPREF1566_RS05970

77. 3-oxoacyl-[acyl-carrier-protein] synthase (n-C6:0), EC 2.3.1.41
   Butyryl-ACP (n-C4:0ACP) + H+ + Malonyl-[acyl-carrier protein] → 3-Oxohexanoyl-[acyl-carrier protein] + acyl carrier protein + CO2  (cytoplasm)
   Genes: HMPREF1566_RS01255 or HMPREF1566_RS12820 or HMPREF1566_RS02220

78. 3-oxoacyl-[acyl-carrier-protein] reductase (n-C6:0), EC 1.1.1.100
   3-Oxohexanoyl-[acyl-carrier protein] + H+ + NADPH ⇌ (R)-3-Hydroxyhexanoyl-[acyl-carrier protein] + NADP+  (cytoplasm)
   Genes: HMPREF1566_RS02210

79. 3-hydroxyacyl-[acyl-carrier-protein] dehydratase (n-C6:0), EC 4.2.1.59
   (R)-3-Hydroxyhexanoyl-[acyl-carrier protein] → H2O + trans-Hex-2-enoyl-[acyl-carrier protein]  (cytoplasm)
   Genes: HMPREF1566_RS17130 or HMPREF1566_RS07015

80. enoyl-[acyl-carrier-protein] reductase (NADH) (n-C6:0), EC 1.3.1.9
   H+ + NADH + trans-Hex-2-enoyl-[acyl-carrier protein] → Hexanoyl-ACP (n-C6:0ACP) + NAD+  (cytoplasm)
   Genes: HMPREF1566_RS05970

81. 3-oxoacyl-[acyl-carrier-protein] synthase (n-C8:0), EC 2.3.1.41
   H+ + Hexanoyl-ACP (n-C6:0ACP) + Malonyl-[acyl-carrier protein] → 3-Oxooctanoyl-[acyl-carrier protein] + acyl carrier protein + CO2  (cytoplasm)
   Genes: HMPREF1566_RS01255 or HMPREF1566_RS12820 or HMPREF1566_RS02220

82. 3-oxoacyl-[acyl-carrier-protein] reductase (n-C8:0), EC 1.1.1.100
   3-Oxooctanoyl-[acyl-carrier protein] + H+ + NADPH ⇌ (R)-3-Hydroxyoctanoyl-[acyl-carrier protein] + NADP+  (cytoplasm)
   Genes: HMPREF1566_RS02210

83. 3-hydroxyacyl-[acyl-carrier-protein] dehydratase (n-C8:0), EC 4.2.1.59
   (R)-3-Hydroxyoctanoyl-[acyl-carrier protein] → H2O + trans-Oct-2-enoyl-[acyl-carrier protein]  (cytoplasm)
   Genes: HMPREF1566_RS07015 or HMPREF1566_RS17130

84. enoyl-[acyl-carrier-protein] reductase (NADH) (n-C8:0), EC 1.3.1.9
   H+ + NADH + trans-Oct-2-enoyl-[acyl-carrier protein] → NAD+ + Octanoyl-ACP (n-C8:0ACP)  (cytoplasm)
   Genes: HMPREF1566_RS05970

Genes: HMPREF1566_RS07015, HMPREF1566_RS17130, HMPREF1566_RS02210, HMPREF1566_RS01255, HMPREF1566_RS12820, HMPREF1566_RS02220, HMPREF1566_RS02215, HMPREF1566_RS11255, HMPREF1566_RS09150, HMPREF1566_RS09040, HMPREF1566_RS05970, HMPREF1566_RS01180, HMPREF1566_RS11225, HMPREF1566_RS04325, HMPREF1566_RS15135

Subsystem: Fatty acid synthesis